ModelinRefCondition_23dmphol_c (bgoli/cbmpy-dev): Valine, leucine, and isoleucine metabolism
Organism: an organism or community that the file does not name
14 reactions.
The model file names no subsystems; reactions are grouped by the subsystem or pathway that their identifiers have in BiGG, VMH, KEGG or MetaCyc, so a group may be only a fragment of its pathway.

reaction | equation | compartment | EC | gene rule | PMID
3-isopropylmalate dehydrogenase reversible | NAD+ + 3-Carboxy-2-hydroxy-4-methylpentanoate → H+ + NADH + 3-Carboxy-4-methyl-2-oxopentanoate | cytosol | 1.1.1.85 | - | -
2-Oxo-4-methyl-3-carboxypentanoate decarboxylation | H+ + 3-Carboxy-4-methyl-2-oxopentanoate → CO2 + 4-Methyl-2-oxopentanoate | cytosol | 1.1.1.85 | - | -
leucine transaminase (irreversible) | L-Glutamate + 4-Methyl-2-oxopentanoate → 2-Oxoglutarate + L-Leucine | cytosol | 2.6.1.42, 2.6.1.6, 2.6.1.67 | - | -
valine transaminase | 2-Oxoglutarate + L-Valine ⇌ L-Glutamate + 3-Methyl-2-oxobutanoate | cytosol | 2.6.1.42, 2.6.1.6 | - | -
2-isopropylmalate synthase | H2O + Acetyl-CoA + 3-Methyl-2-oxobutanoate → H+ + CoA + 3-Carboxy-3-hydroxy-4-methylpentanoate | cytosol | 2.3.3.13 | - | -
2-isopropylmalate hydratase | H2O + 2-Isopropylmaleate ⇌ 3-Carboxy-3-hydroxy-4-methylpentanoate | cytosol | 4.2.1.33 | - | -
leucine transaminase | 2-Oxoglutarate + L-Leucine ⇌ L-Glutamate + 4-Methyl-2-oxopentanoate | cytosol | 2.6.1.42, 2.6.1.6, 2.6.1.67 | - | -
isoleucine transaminase | 2-Oxoglutarate + L-Isoleucine ⇌ L-Glutamate + (S)-3-Methyl-2-oxopentanoate | cytosol | 2.6.1.42 | - | -
Dihydroxy-acid dehydratase (2,3-dihydroxy-3-methylpentanoate) | (R)-2,3-Dihydroxy-3-methylpentanoate → H2O + (S)-3-Methyl-2-oxopentanoate | cytosol | 4.2.1.9 | - | -
acetolactate synthase | H+ + 2 Pyruvate → CO2 + (S)-2-Acetolactate | cytosol | 2.2.1.6 | - | -
L-threonine deaminase | L-Threonine → Ammonium + 2-Oxobutanoate | cytosol | 4.3.1.19 | - | -
2-aceto-2-hydroxybutanoate synthase | H+ + Pyruvate + 2-Oxobutanoate → CO2 + (S)-2-Aceto-2-hydroxybutanoate | cytosol | 2.2.1.6 | - | -
3-isopropylmalate dehydratase | 3-Carboxy-2-hydroxy-4-methylpentanoate ⇌ H2O + 2-Isopropylmaleate | cytosol | 4.2.1.33 | - | -
dihydroxy-acid dehydratase (2,3-dihydroxy-3-methylbutanoate) | (R)-2,3-Dihydroxy-3-methylbutanoate → H2O + 3-Methyl-2-oxobutanoate | cytosol | 4.2.1.9 | - | -